One subsystem of AGORA2 Streptococcus mutans OMZ175, a genome-scale metabolic model of Streptococcus mutans OMZ175, version 2.01: 10 reactions and 11 genes.

1. Lysine biosynthesis AAA pathway 2/AcetylCoA to Lysine
   N2-Acetyl-L-aminoadipyl-delta-phosphate + NADPH → N2-Acetyl-L-aminoadipate semialdehyde + NADP+ + phosphate  (cytosol)
   Genes: I6L88_RS04405 [WP_002263802.1] or SMU109_RS05110

2. N2-(D-1-carboxylethyl)-L-lysine:NADP+ oxidoreductase (L-lysine-forming)
   H2O + Lysopine + NADP+ ⇌ H+ + L-lysine + NADPH + Pyruvate  (cytosol)
   Genes: WP_002263447.1 or SMU109_RS09330

3. 4-hydroxy-tetrahydrodipicolinate synthase
   L-Aspartate 4-semialdehyde + Pyruvate ⇌ 4-hydroxy-tetrahydrodipicolinate + H2O + H+  (cytosol)
   Genes: 857099.3.914.peg

4. 4-hydroxy-tetrahydrodipicolinate reductase
   4-hydroxy-tetrahydrodipicolinate + H+ + NADH ⇌ H2O + NAD+ + 2,3,4,5-Tetrahydrodipicolinate  (cytosol)
   Genes: 857099.3.785.peg

5. L,L-diaminopimelate aminotransferase (irreversible)
   L-glutamate + H2O + H+ + 2,3,4,5-Tetrahydrodipicolinate → LL-2,6-Diaminoheptanedioate + 2-Oxoglutarate  (cytosol)
   Genes: 857099.3.1654.peg

6. diaminopimelate epimerase, EC 5.1.1.7
   LL-2,6-Diaminoheptanedioate ⇌ meso-2,6-Diaminoheptanedioate  (cytosol)
   Genes: I6L88_RS05240 [WP_002261952.1]

7. Acetyl-L,L-diaminopimelate aminotransferase, EC 2.6.1.-
   2-Oxoglutarate + N6-Acetyl-LL-2,6-diaminoheptanedioate ⇌ N Acetyl L 2 amino 6 oxopimelate + L-glutamate  (cytosol)
   Genes: 857099.3.859.peg

8. 2,3,4,5-Tetrahydrodipicolinate:NAD+ oxidoreductase
   NAD+ + 2,3,4,5-Tetrahydrodipicolinate ⇌ 2,3-Dihydrodipicolinate + H+ + NADH  (cytosol)
   Genes: WP_002270148.1

9. dihydrodipicolinate reductase (NADPH), EC 1.3.1.26
   2,3-Dihydrodipicolinate + H+ + NADPH → NADP+ + 2,3,4,5-Tetrahydrodipicolinate  (cytosol)
   Genes: WP_002270148.1

10. N-acetyl-L,L-diaminopimelate deacetylase irreversible
   H2O + N6-Acetyl-LL-2,6-diaminoheptanedioate → LL-2,6-Diaminoheptanedioate + Acetate  (cytosol)
   Genes: SMU109_RS05375

Subsystem: Lysine metabolism